Ubiquinone and other terpenoid-quinone biosynthesis in Enterococcus faecalis OG1RF, ATCC 47077
Subsystem of AGORA 1.03 Enterococcus faecalis OG1RF, ATCC 47077, a genome-scale metabolic model of Enterococcus faecalis OG1RF, ATCC 47077. It holds 9 reactions and 7 genes.

1. S-adenosylmethione:2-demthylmenaquinone methyltransferase (menaquinone 8)
   2-Demethylmenaquinone 8 + S-Adenosyl-L-methionine <=> S-Adenosyl-L-homocysteine + H+ + Menaquinone 8  (cytosol)

2. isochorismate synthase, EC 5.4.4.2
   chorismate <=> Isochorismate  (cytosol)
   Genes: 474186.10.peg.327

3. 2-succinyl-5-enolpyruvyl-6-hydroxy-3-cyclohexene-1-carboxylic-acid synthase
   2-Oxoglutarate + H+ + Isochorismate => 2-Succinyl-5-enolpyruvyl-6-hydroxy-3-cyclohexene-1-carboxylate + CO2  (cytosol)
   Genes: 474186.10.peg.328

4. 2-succinyl-6-hydroxy-2,4-cyclohexadiene-1-carboxylate synthase, EC 4.2.99.20
   2-Succinyl-5-enolpyruvyl-6-hydroxy-3-cyclohexene-1-carboxylate => 2-Succinyl-6-hydroxy-2,4-cyclohexadiene-1-carboxylate + pyruvate  (cytosol)

5. O-succinylbenzoate-CoA synthase, EC 4.2.1.113
   2-Succinyl-6-hydroxy-2,4-cyclohexadiene-1-carboxylate => H2O + o-Succinylbenzoate  (cytosol)
   Genes: 474186.10.peg.330

6. o-succinylbenzoate-CoA ligase, EC 6.2.1.26
   ATP + CoA + o-Succinylbenzoate => AMP + Diphosphate + O-Succinylbenzoyl-CoA  (cytosol)
   Genes: 474186.10.peg.326

7. naphthoate synthase, EC 4.1.3.36
   O-Succinylbenzoyl-CoA => CoA + 1,4-Dihydroxy-2-naphthoate  (cytosol)
   Genes: 474186.10.peg.325

8. 1,4-dihydroxy-2-naphthoate octaprenyltransferase (EC 2.5.1.74)
   1,4-Dihydroxy-2-naphthoate + Phytyl diphosphate <=> CO2 + Demethylphylloquinone + H+ + Diphosphate  (cytosol)
   Genes: 474186.10.peg.2477 or 474186.10.peg.1629

9. 1,4-dihydroxy-2-naphthoate octaprenyltransferase, EC 2.5.1.74
   1,4-Dihydroxy-2-naphthoate + H+ + all-trans-Octaprenyl diphosphate => 2-Demethylmenaquinol 8 + CO2 + Diphosphate  (cytosol)
   Genes: 474186.10.peg.2477 or 474186.10.peg.1629